One subsystem of nls_ecoli_cf_ColiPruned (nlarusstone/cf_fba), a genome-scale metabolic model of an organism or community that the file does not name: 15 reactions.
The model file names no subsystems; reactions are grouped by the subsystem or pathway that their identifiers have in BiGG, VMH, KEGG or MetaCyc, so a group may be only a fragment of its pathway.

- ⇌. Calcium / sodium antiporter (1:1), no gene assigned.
- →. Chloride transport out via proton antiport (2:1), no gene assigned.
- →. Cobalt transport in via permease (no H+), no gene assigned.
- →. Copper transport in via permease (no H+), no gene assigned.
- →. Iron (+2) transport in via permease (no H+), no gene assigned.
- ATP + H2O → ADP + H + Phosphate in the internal_Species. Iron (III) transport via ABC system (periplasm to cytoplasm) (EC 3.6.3.30), no gene assigned.
- →. Potassium transport in via proton symport, no gene assigned.
- ⇌. Magnesium (Mg+2) transport in/out via proton antiport, no gene assigned.
- →. Manganese transport in via permease (no H+), no gene assigned.
- ATP + H2O → ADP + H + Phosphate in the internal_Species. Molybdate transport via ABC system (EC 3.6.3.29), no gene assigned.
- ⇌. Ammonia reversible transport, no gene assigned.
- ⇌. O2 transport via diffusion, no gene assigned.
- ⇌. Phosphate reversible transport via symport, no gene assigned.
- ATP + H2O → ADP + H + Phosphate in the internal_Species. Sulfate transport via ABC system (EC 3.6.3.25), no gene assigned.
- →. Zinc transport in via permease (no H+), no gene assigned.

Subsystem: Inorganic Ion Transport and Metabolism